BiGGr 562_45678: Glycerophospholipid Metabolism (part 1 of 2)
Organism: Escherichia coli (genome 562.45678)
246 reactions and 25 genes.
The model file names no subsystems; reactions are grouped by the subsystem or pathway that their identifiers have in BiGG, VMH, KEGG or MetaCyc, so a group may be only a fragment of its pathway.

1. Glycerophosphodiester phosphodiesterase (Glycerophosphocholine) (GPDDA1), EC 3.1.4.2, 3.1.4.46
   choline alfoscerate + H2O → choline + sn-glycerol 3-phosphate(2-) + hydron  (cytosol)
   Genes: LFMAKBMB_00264
   Rhea 16061

2. Phosphatidylglycerol synthase (n-C18:0) (__Ecoli_panGEMs__PGSA180)
   CDP-1,2-dioctadecanoylglycerol + sn-glycerol 3-phosphate(2-) → Phosphatidylglycerophosphate (dioctadecanoyl, n-C18:0) + cytidine 5'-monophosphate(2-) + hydron  (cytosol)
   Genes: LFMAKBMB_01865

3. Phosphatidylglycerol phosphate phosphatase (n-C18:0) (__Ecoli_panGEMs__PGPP180)
   Phosphatidylglycerophosphate (dioctadecanoyl, n-C18:0) + H2O → Phosphatidylglycerol (dioctadecanoyl, n-C18:0) + phosphate  (cytosol)
   Genes: LFMAKBMB_03423 or LFMAKBMB_02534

4. Lysophospholipase L2 (acyltransferase, 2-acyl-glycerophosphoglycerol, n-C18:0) (__Ecoli_panGEMs__LPLIPAL2ATG180)
   2-Acyl-sn-glycero-3-phosphoglycerol (n-C18:0) + Phosphatidylglycerol (dioctadecanoyl, n-C18:0) → Acyl phosphatidylglycerol (n-C18:0) + sn-glycero-3-phosphoglycerol(1-)  (cytosol)
   Genes: LFMAKBMB_04481

5. Glycerophosphodiester phosphodiesterase (Glycerophosphoglycerol) (GPDDA4), EC 3.1.4.46
   sn-glycero-3-phosphoglycerol(1-) + H2O → sn-glycerol 3-phosphate(2-) + glycerol + hydron  (cytosol)
   Genes: LFMAKBMB_00264
   Rhea 29907

6. Glycerol-3-phosphate acyltransferase (C14:1) (__Ecoli_panGEMs__G3PAT141)
   Cis-tetradec-7-enoyl-[acyl-carrier protein] (n-C14:1) + sn-glycerol 3-phosphate(2-) → 1-tetradec-7-enoyl-sn-glycerol 3-phosphate + Acyl carrier protein  (cytosol)
   Genes: LFMAKBMB_02761 and LFMAKBMB_04206

7. 1-tetradec-7-enoyl-sn-glycerol 3-phosphate O-acyltransferase (n-C14:1) (__Ecoli_panGEMs__AGPAT141)
   1-tetradec-7-enoyl-sn-glycerol 3-phosphate + Cis-tetradec-7-enoyl-[acyl-carrier protein] (n-C14:1) → Acyl carrier protein + 1,2-ditetradec-7-enoyl-sn-glycerol 3-phosphate  (cytosol)
   Genes: LFMAKBMB_00687

8. CDP-diacylglycerol synthetase (n-C14:1) (__Ecoli_panGEMs__DASYN141)
   1,2-ditetradec-7-enoyl-sn-glycerol 3-phosphate + CTP(4-) + hydron → CDP-1,2-ditetradec-7-enoylglycerol + diphosphate(3-)  (cytosol)
   Genes: LFMAKBMB_03658

9. CDP-Diacylglycerol pyrophostatase (n-C14:1) (__Ecoli_panGEMs__CDAPPA141)
   CDP-1,2-ditetradec-7-enoylglycerol + H2O → 1,2-ditetradec-7-enoyl-sn-glycerol 3-phosphate + cytidine 5'-monophosphate(2-) + 2 hydron  (cytosol)
   Genes: LFMAKBMB_04337

10. Phosphatidate phosphatase (n-C14:1) (__Ecoli_panGEMs__PAPA141)
   1,2-ditetradec-7-enoyl-sn-glycerol 3-phosphate + H2O → 1,2-di-(7Z-tetradecenoyl)-sn-glycerol + phosphate  (cytosol)
   Genes: LFMAKBMB_02534

11. Diacylglycerol kinase (n-C14:1) (__Ecoli_panGEMs__DAGK141)
   1,2-di-(7Z-tetradecenoyl)-sn-glycerol + ATP(4-) → 1,2-ditetradec-7-enoyl-sn-glycerol 3-phosphate + ADP(3-) + hydron  (cytosol)
   Genes: LFMAKBMB_04205

12. CDP-diacylglycerol synthetase (n-C16:0) (DASYN160), EC 2.7.7.41
   CTP(4-) + hydron + 1,2-dihexadecanoyl-sn-glycerol-3-phosphate(2-) → CDP-dipalmitoyl-sn-glycerol(2-) + diphosphate(3-)  (cytosol)
   Genes: LFMAKBMB_03658

13. CDP-Diacylglycerol pyrophostatase (n-C16:0) (CDAPPA160), EC 3.6.1.26
   CDP-dipalmitoyl-sn-glycerol(2-) + H2O → cytidine 5'-monophosphate(2-) + 2 hydron + 1,2-dihexadecanoyl-sn-glycerol-3-phosphate(2-)  (cytosol)
   Genes: LFMAKBMB_04337

14. CDP-diacylglycerol synthetase (n-C16:1) (__Ecoli_panGEMs__DASYN161)
   1,2-dihexadec-9-enoyl-sn-glycerol 3-phosphate + CTP(4-) + hydron → CDP-1,2-dihexadec-9-enoylglycerol + diphosphate(3-)  (cytosol)
   Genes: LFMAKBMB_03658

15. CDP-Diacylglycerol pyrophostatase (n-C16:1) (__Ecoli_panGEMs__CDAPPA161)
   CDP-1,2-dihexadec-9-enoylglycerol + H2O → 1,2-dihexadec-9-enoyl-sn-glycerol 3-phosphate + cytidine 5'-monophosphate(2-) + 2 hydron  (cytosol)
   Genes: LFMAKBMB_04337

16. Phosphatidate phosphatase (n-C16:1) (__Ecoli_panGEMs__PAPA161)
   1,2-dihexadec-9-enoyl-sn-glycerol 3-phosphate + H2O → 1,2-di-palmitoleoyl-2-sn-glycerol + phosphate  (cytosol)
   Genes: LFMAKBMB_02534

17. Diacylglycerol kinase (n-C16:1) (__Ecoli_panGEMs__DAGK161)
   1,2-di-palmitoleoyl-2-sn-glycerol + ATP(4-) → 1,2-dihexadec-9-enoyl-sn-glycerol 3-phosphate + ADP(3-) + hydron  (cytosol)
   Genes: LFMAKBMB_04205

18. CDP-diacylglycerol synthetase (n-C18:1) (__Ecoli_panGEMs__DASYN181)
   1,2-dioctadec-11-enoyl-sn-glycerol 3-phosphate + CTP(4-) + hydron → CDP-1,2-dioctadec-11-enoylglycerol + diphosphate(3-)  (cytosol)
   Genes: LFMAKBMB_03658

19. CDP-Diacylglycerol pyrophostatase (n-C18:1) (__Ecoli_panGEMs__CDAPPA181)
   CDP-1,2-dioctadec-11-enoylglycerol + H2O → 1,2-dioctadec-11-enoyl-sn-glycerol 3-phosphate + cytidine 5'-monophosphate(2-) + 2 hydron  (cytosol)
   Genes: LFMAKBMB_04337

20. Phosphatidate phosphatase (n-C18:1) (__Ecoli_panGEMs__PAPA181)
   1,2-dioctadec-11-enoyl-sn-glycerol 3-phosphate + H2O → 1,2-di-[(11Z)-octadecenoyl]glycerol + phosphate  (cytosol)
   Genes: LFMAKBMB_02534

21. Diacylglycerol kinase (n-C18:1) (__Ecoli_panGEMs__DAGK181)
   1,2-di-[(11Z)-octadecenoyl]glycerol + ATP(4-) → 1,2-dioctadec-11-enoyl-sn-glycerol 3-phosphate + ADP(3-) + hydron  (cytosol)
   Genes: LFMAKBMB_04205

22. CDP-diacylglycerol synthetase (n-C14:0) (__Ecoli_panGEMs__DASYN140)
   CTP(4-) + hydron + 1,2-dimyrsitoylphosphatidate(2-) → CDP-1,2-ditetradecanoylglycerol + diphosphate(3-)  (cytosol)
   Genes: LFMAKBMB_03658

23. Phosphatidylserine syntase (n-C14:0) (__Ecoli_panGEMs__PSSA140)
   CDP-1,2-ditetradecanoylglycerol + L-serine → Phosphatidylserine (ditetradecanoyl, n-C14:0) + cytidine 5'-monophosphate(2-) + hydron  (cytosol)
   Genes: LFMAKBMB_01192

24. Phosphatidylserine decarboxylase (n-C14:0) (__Ecoli_panGEMs__PSD140)
   Phosphatidylserine (ditetradecanoyl, n-C14:0) + hydron → Phosphatidylethanolamine (ditetradecanoyl, n-C14:0) + CO2  (cytosol)
   Genes: LFMAKBMB_04073

25. CDP-diacylglycerol synthetase (n-C18:0) (__Ecoli_panGEMs__DASYN180)
   1,2-dioctadecanoyl-sn-glycerol 3-phosphate + CTP(4-) + hydron → CDP-1,2-dioctadecanoylglycerol + diphosphate(3-)  (cytosol)
   Genes: LFMAKBMB_03658

26. Phosphatidylserine syntase (n-C18:0) (__Ecoli_panGEMs__PSSA180)
   CDP-1,2-dioctadecanoylglycerol + L-serine → Phosphatidylserine (dioctadecanoyl, n-C18:0) + cytidine 5'-monophosphate(2-) + hydron  (cytosol)
   Genes: LFMAKBMB_01192

27. Phosphatidylserine decarboxylase (n-C18:0) (__Ecoli_panGEMs__PSD180)
   Phosphatidylserine (dioctadecanoyl, n-C18:0) + hydron → CO2 + 1,2-distearoylphosphatidylethanolamine zwitterion  (cytosol)
   Genes: LFMAKBMB_04073

28. aldose reductase (acetol) (ALR4x)
   hydroxyacetone + hydron + NADH(2-) → (R)-propane-1,2-diol + NAD(1-)  (cytosol)
   Genes: LFMAKBMB_04310

29. Phosphatidylserine decarboxylase (n-C16:0) (__Ecoli_panGEMs__PSD160)
   Phosphatidylserine (dihexadecanoyl, n-C16:0) + hydron → CO2 + 1,2-dihexadecanoyl-sn-glycero-3-phosphoethanolamine zwitterion  (cytosol)
   Genes: LFMAKBMB_04073

30. Phosphatidylserine decarboxylase (n-C16:1) (__Ecoli_panGEMs__PSD161)
   Phosphatidylserine (dihexadec-9-enoyl, n-C16:1) + hydron → Phosphatidylethanolamine (dihexadec-9enoyl, n-C16:1) + CO2  (cytosol)
   Genes: LFMAKBMB_04073

31. Cyclopropane fatty acid synthase (Phosphatidylethanolamine, n-C16:0) (__Ecoli_panGEMs__CFAS160E)
   Phosphatidylethanolamine (dihexadec-9enoyl, n-C16:1) + 2 (S)-S-adenosyl-L-methionine → Cyclopropane phosphatidylethanolamine (dihexadec-9,10-cyclo-anoyl, n-C16:0 cyclo) + 2 S-adenosyl-L-homocysteine zwitterion + 2 hydron  (cytosol)
   Genes: LFMAKBMB_02115

32. Phosphatidylserine decarboxylase (n-C14:1) (__Ecoli_panGEMs__PSD141)
   Phosphatidylserine (ditetradec-7-enoyl, n-C14:1) + hydron → Phosphatidylethanolamine (ditetradec-7-enoyl, n-C14:1) + CO2  (cytosol)
   Genes: LFMAKBMB_04073

33. Phosphatidylserine decarboxylase (n-C12:0) (__Ecoli_panGEMs__PSD120)
   Phosphatidylserine (didodecanoyl, n-C12:0) + hydron → Phosphatidylethanolamine (didodecanoyl, n-C12:0) + CO2  (cytosol)
   Genes: LFMAKBMB_04073

34. CDP-diacylglycerol synthetase (n-C12:0) (__Ecoli_panGEMs__DASYN120)
   1,2-didodecanoyl-sn-glycerol 3-phosphate + CTP(4-) + hydron → CDP-1,2-didodecanoylglycerol + diphosphate(3-)  (cytosol)
   Genes: LFMAKBMB_02338

35. Phosphatidylglycerol synthase (n-C12:0) (__Ecoli_panGEMs__PGSA120)
   CDP-1,2-didodecanoylglycerol + sn-glycerol 3-phosphate(2-) → Phosphatidylglycerophosphate (didodecanoyl, n-C12:0) + cytidine 5'-monophosphate(2-) + hydron  (cytosol)
   Genes: LFMAKBMB_01865

36. Phosphatidylglycerol phosphate phosphatase (n-C14:0) (__Ecoli_panGEMs__PGPP120)
   Phosphatidylglycerophosphate (didodecanoyl, n-C12:0) + H2O → Phosphatidylglycerol (didodecanoyl, n-C12:0) + phosphate  (cytosol)
   Genes: LFMAKBMB_03423 or LFMAKBMB_02534

37. Lysophospholipase L2 (acyltransferase, 2-acyl-glycerophosphoglycerol, n-C12:0) (__Ecoli_panGEMs__LPLIPAL2ATG120)
   2-Acyl-sn-glycero-3-phosphoglycerol (n-C12:0) + Phosphatidylglycerol (didodecanoyl, n-C12:0) → Acyl phosphatidylglycerol (n-C12:0) + sn-glycero-3-phosphoglycerol(1-)  (cytosol)
   Genes: LFMAKBMB_04481

38. Lysophospholipase L2 (acyltransferase, 2-acyl-glycerophosphoethanolamine, n-C12:0) (__Ecoli_panGEMs__LPLIPAL2ATE120)
   2-Acyl-sn-glycero-3-phosphoethanolamine (n-C12:0) + Phosphatidylglycerol (didodecanoyl, n-C12:0) → Acyl phosphatidylglycerol (n-C12:0) + glycerophosphatidylethanolamine  (cytosol)
   Genes: LFMAKBMB_04481

39. Glycerophosphodiester phosphodiesterase (Glycerophosphoethanolamine) (GPDDA2), EC 3.1.4.2, 3.1.4.46
   glycerophosphatidylethanolamine + H2O → ethanolaminium(1+) + sn-glycerol 3-phosphate(2-) + hydron  (cytosol)
   Genes: LFMAKBMB_00264

40. Glycerol-3-phosphate acyltransferase (C18:1) (__Ecoli_panGEMs__G3PAT181)
   Cis-octadec-11-enoyl-[acyl-carrier protein] (n-C18:1) + sn-glycerol 3-phosphate(2-) → 1-octadec-11-enoyl-sn-glycerol 3-phosphate + Acyl carrier protein  (cytosol)
   Genes: LFMAKBMB_02761 and LFMAKBMB_04206

41. 1-octadec-7-enoyl-sn-glycerol 3-phosphate O-acyltransferase (n-C18:1) (__Ecoli_panGEMs__AGPAT181)
   1-octadec-11-enoyl-sn-glycerol 3-phosphate + Cis-octadec-11-enoyl-[acyl-carrier protein] (n-C18:1) → Acyl carrier protein + 1,2-dioctadec-11-enoyl-sn-glycerol 3-phosphate  (cytosol)
   Genes: LFMAKBMB_00687

42. Phosphatidylglycerol synthase (n-C14:1) (__Ecoli_panGEMs__PGSA141)
   CDP-1,2-ditetradec-7-enoylglycerol + sn-glycerol 3-phosphate(2-) → Phosphatidylglycerophosphate (ditetradec-7-enoyl, n-C14:1) + cytidine 5'-monophosphate(2-) + hydron  (cytosol)
   Genes: LFMAKBMB_01865

43. Phosphatidylglycerol phosphate phosphatase (n-C14:1) (__Ecoli_panGEMs__PGPP141)
   Phosphatidylglycerophosphate (ditetradec-7-enoyl, n-C14:1) + H2O → Phosphatidylglycerol (ditetradec-7-enoyl, n-C14:1) + phosphate  (cytosol)
   Genes: LFMAKBMB_03423 or LFMAKBMB_02534

44. Lysophospholipase L2 (acyltransferase, 2-acyl-glycerophosphoglycerol, n-C14:1) (__Ecoli_panGEMs__LPLIPAL2ATG141)
   2-Acyl-sn-glycero-3-phosphoglycerol (n-C14:1) + Phosphatidylglycerol (ditetradec-7-enoyl, n-C14:1) → Acyl phosphatidylglycerol (n-C14:1) + sn-glycero-3-phosphoglycerol(1-)  (cytosol)
   Genes: LFMAKBMB_04481

45. Lysophospholipase L2 (acyltransferase, 2-acyl-glycerophosphoethanolamine, n-C14:1) (__Ecoli_panGEMs__LPLIPAL2ATE141)
   2-Acyl-sn-glycero-3-phosphoethanolamine (n-C14:1) + Phosphatidylglycerol (ditetradec-7-enoyl, n-C14:1) → Acyl phosphatidylglycerol (n-C14:1) + glycerophosphatidylethanolamine  (cytosol)
   Genes: LFMAKBMB_04481

46. Phosphatidylserine decarboxylase (n-C18:1) (__Ecoli_panGEMs__PSD181)
   Phosphatidylserine (dioctadec-11-enoyl, n-C18:1) + hydron → Phosphatidylethanolamine (dioctadec-11-enoyl, n-C18:1) + CO2  (cytosol)
   Genes: LFMAKBMB_04073

47. Cyclopropane fatty acid synthase (Phosphatidylethanolamine, n-C18:0) (__Ecoli_panGEMs__CFAS180E)
   Phosphatidylethanolamine (dioctadec-11-enoyl, n-C18:1) + 2 (S)-S-adenosyl-L-methionine → Cyclopropane phosphatidylethanolamine (dioctadec-11,12-cyclo-anoyl, n-C18:0 cyclo) + 2 S-adenosyl-L-homocysteine zwitterion + 2 hydron  (cytosol)
   Genes: LFMAKBMB_02115

48. Acyl-(acyl carrier protein):phosphate acyltransferase (C14:0) (__Ecoli_panGEMs__ACPPAT140)
   Myristoyl-ACP (n-C14:0ACP) + hydron + phosphate → Acyl carrier protein + Tetradecanoyl-phosphate (n-C14:0)  (cytosol)
   Genes: LFMAKBMB_02761 and LFMAKBMB_02765

49. Acyl-phosphate:glycerol-3-phosphate acyltransferase (C14:0) (__Ecoli_panGEMs__APG3PAT140)
   Tetradecanoyl-phosphate (n-C14:0) + sn-glycerol 3-phosphate(2-) → 1-tetradecanoyl-sn-glycerol 3-phosphate + hydron + phosphate  (cytosol)
   Genes: LFMAKBMB_00647

50. 1-tetradecanoyl-sn-glycerol 3-phosphate O-acyltransferase (n-C14:0) (__Ecoli_panGEMs__AGPAT140)
   1-tetradecanoyl-sn-glycerol 3-phosphate + Myristoyl-ACP (n-C14:0ACP) → Acyl carrier protein + 1,2-dimyrsitoylphosphatidate(2-)  (cytosol)
   Genes: LFMAKBMB_00687

51. Phosphatidate phosphatase (n-C14:0) (PAPA140)
   H2O + 1,2-dimyrsitoylphosphatidate(2-) → 1,2 ditetradecanoylglycerol + phosphate  (cytosol)
   Genes: LFMAKBMB_02534

52. diacylglycerol kinase (n-C14:0) (DAGK140)
   1,2 ditetradecanoylglycerol + ATP(4-) → ADP(3-) + hydron + 1,2-dimyrsitoylphosphatidate(2-)  (cytosol)
   Genes: LFMAKBMB_04205

53. Acyl-(acyl carrier protein):phosphate acyltransferase (C14:1) (__Ecoli_panGEMs__ACPPAT141)
   Cis-tetradec-7-enoyl-[acyl-carrier protein] (n-C14:1) + hydron + phosphate → Acyl carrier protein + Tetradecanoyl-phosphate (n-C14:1)  (cytosol)
   Genes: LFMAKBMB_02761 and LFMAKBMB_02765

54. Acyl-phosphate:glycerol-3-phosphate acyltransferase (C14:1) (__Ecoli_panGEMs__APG3PAT141)
   Tetradecanoyl-phosphate (n-C14:1) + sn-glycerol 3-phosphate(2-) → 1-tetradec-7-enoyl-sn-glycerol 3-phosphate + hydron + phosphate  (cytosol)
   Genes: LFMAKBMB_00647

55. Acyl-(acyl carrier protein):phosphate acyltransferase (C16:1) (__Ecoli_panGEMs__ACPPAT161)
   Cis-hexadec-9-enoyl-[acyl-carrier protein] (n-C16:1) + hydron + phosphate → Acyl carrier protein + Hexadecanoyl-phosphate (n-C16:1)  (cytosol)
   Genes: LFMAKBMB_02761 and LFMAKBMB_02765

56. Acyl-phosphate:glycerol-3-phosphate acyltransferase (C16:1) (__Ecoli_panGEMs__APG3PAT161)
   Hexadecanoyl-phosphate (n-C16:1) + sn-glycerol 3-phosphate(2-) → 1-hexadec-9-enoyl-sn-glycerol 3-phosphate + hydron + phosphate  (cytosol)
   Genes: LFMAKBMB_00647

57. 1-hexadec-7-enoyl-sn-glycerol 3-phosphate O-acyltransferase (n-C16:1) (__Ecoli_panGEMs__AGPAT161)
   1-hexadec-9-enoyl-sn-glycerol 3-phosphate + Cis-hexadec-9-enoyl-[acyl-carrier protein] (n-C16:1) → Acyl carrier protein + 1,2-dihexadec-9-enoyl-sn-glycerol 3-phosphate  (cytosol)
   Genes: LFMAKBMB_00687

58. Acyl-(acyl carrier protein):phosphate acyltransferase (C18:0) (__Ecoli_panGEMs__ACPPAT180)
   Octadecanoyl-ACP (n-C18:0ACP) + hydron + phosphate → Acyl carrier protein + Octadecanoyl-phosphate (n-C18:0)  (cytosol)
   Genes: LFMAKBMB_02761 and LFMAKBMB_02765

59. Acyl-phosphate:glycerol-3-phosphate acyltransferase (C18:0) (__Ecoli_panGEMs__APG3PAT180)
   Octadecanoyl-phosphate (n-C18:0) + sn-glycerol 3-phosphate(2-) → 1-stearoyl-sn-glycero-3-phosphate(2-) + hydron + phosphate  (cytosol)
   Genes: LFMAKBMB_00647

60. 1-octadecanoyl-sn-glycerol 3-phosphate O-acyltransferase (n-C18:0) (__Ecoli_panGEMs__AGPAT180)
   1-stearoyl-sn-glycero-3-phosphate(2-) + Octadecanoyl-ACP (n-C18:0ACP) → Acyl carrier protein + 1,2-dioctadecanoyl-sn-glycerol 3-phosphate  (cytosol)
   Genes: LFMAKBMB_00687

61. Phosphatidate phosphatase (n-C18:0) (__Ecoli_panGEMs__PAPA180)
   1,2-dioctadecanoyl-sn-glycerol 3-phosphate + H2O → 1,2-dioctadecanoyl-sn-glycerol + phosphate  (cytosol)
   Genes: LFMAKBMB_02534

62. Diacylglycerol kinase (n-C18:0) (__Ecoli_panGEMs__DAGK180)
   1,2-dioctadecanoyl-sn-glycerol + ATP(4-) → 1,2-dioctadecanoyl-sn-glycerol 3-phosphate + ADP(3-) + hydron  (cytosol)
   Genes: LFMAKBMB_04205

63. Acyl-(acyl carrier protein):phosphate acyltransferase (C12:0) (__Ecoli_panGEMs__ACPPAT120)
   Dodecanoyl-ACP (n-C12:0ACP) + hydron + phosphate → Acyl carrier protein + Dodecanoly-phosphate (n-C12:0)  (cytosol)
   Genes: LFMAKBMB_02761 and LFMAKBMB_02765

64. Acyl-phosphate:glycerol-3-phosphate acyltransferase (C12:0) (__Ecoli_panGEMs__APG3PAT120)
   Dodecanoly-phosphate (n-C12:0) + sn-glycerol 3-phosphate(2-) → 1-lauroyl-sn-glycerol 3-phosphate(2-) + hydron + phosphate  (cytosol)
   Genes: LFMAKBMB_00647

65. 1-tetradecanoyl-sn-glycerol 3-phosphate O-acyltransferase (n-C12:0) (__Ecoli_panGEMs__AGPAT120)
   1-lauroyl-sn-glycerol 3-phosphate(2-) + Dodecanoyl-ACP (n-C12:0ACP) → Acyl carrier protein + 1,2-didodecanoyl-sn-glycerol 3-phosphate  (cytosol)
   Genes: LFMAKBMB_00687

66. Phosphatidate phosphatase (n-C12:0) (__Ecoli_panGEMs__PAPA120)
   1,2-didodecanoyl-sn-glycerol 3-phosphate + H2O → 1,2-dilauroyl-sn-glycerol + phosphate  (cytosol)
   Genes: LFMAKBMB_02534

67. Diacylglycerol kinase (n-C12:0) (__Ecoli_panGEMs__DAGK120)
   1,2-dilauroyl-sn-glycerol + ATP(4-) → 1,2-didodecanoyl-sn-glycerol 3-phosphate + ADP(3-) + hydron  (cytosol)
   Genes: LFMAKBMB_04205

68. Acyl-(acyl carrier protein):phosphate acyltransferase (C16:0) (__Ecoli_panGEMs__ACPPAT160)
   Palmitoyl-ACP (n-C16:0ACP) + hydron + phosphate → Acyl carrier protein + Hexadecanoyl-phosphate (n-C16:0)  (cytosol)
   Genes: LFMAKBMB_02761 and LFMAKBMB_02765

69. Acylphosphatase (C16:0) (__Ecoli_panGEMs__APH160)
   Hexadecanoyl-phosphate (n-C16:0) + H2O → 2 hydron + hexadecanoate + phosphate  (cytosol)
   Genes: LFMAKBMB_02883

70. Acyl-(acyl carrier protein):phosphate acyltransferase (C18:1) (__Ecoli_panGEMs__ACPPAT181)
   Cis-octadec-11-enoyl-[acyl-carrier protein] (n-C18:1) + hydron + phosphate → Acyl carrier protein + Octadecanoyl-phosphate (n-C18:1)  (cytosol)
   Genes: LFMAKBMB_02761 and LFMAKBMB_02765

71. Acyl-phosphate:glycerol-3-phosphate acyltransferase (C18:1) (__Ecoli_panGEMs__APG3PAT181)
   Octadecanoyl-phosphate (n-C18:1) + sn-glycerol 3-phosphate(2-) → 1-octadec-11-enoyl-sn-glycerol 3-phosphate + hydron + phosphate  (cytosol)
   Genes: LFMAKBMB_00647

72. Acylphosphatase (C18:1) (__Ecoli_panGEMs__APH181)
   Octadecanoyl-phosphate (n-C18:1) + H2O → 2 hydron + oleate + phosphate  (cytosol)
   Genes: LFMAKBMB_02883

73. 2-acyl-glycerophospho-glycerol acyltransferase (n-C18:1) (__Ecoli_panGEMs__2AGPGAT181)
   2-Acyl-sn-glycero-3-phosphoglycerol (n-C18:1) + ATP(4-) + oleate → Phosphatidylglycerol (dioctadec-11-enoyl, n-C18:1) + adenosine 5'-monophosphate(2-) + diphosphate(3-)  (cytosol)
   Genes: LFMAKBMB_00971

74. Lysophospholipase L2 (acyltransferase, 2-acyl-glycerophosphoglycerol, n-C18:1) (__Ecoli_panGEMs__LPLIPAL2ATG181)
   2-Acyl-sn-glycero-3-phosphoglycerol (n-C18:1) + Phosphatidylglycerol (dioctadec-11-enoyl, n-C18:1) → Acyl phosphatidylglycerol (n-C18:1) + sn-glycero-3-phosphoglycerol(1-)  (cytosol)
   Genes: LFMAKBMB_04481

75. Lysophospholipase L2 (acyltransferase, 2-acyl-glycerophosphoethanolamine, n-C18:1) (__Ecoli_panGEMs__LPLIPAL2ATE181)
   2-Acyl-sn-glycero-3-phosphoethanolamine (n-C18:1) + Phosphatidylglycerol (dioctadec-11-enoyl, n-C18:1) → Acyl phosphatidylglycerol (n-C18:1) + glycerophosphatidylethanolamine  (cytosol)
   Genes: LFMAKBMB_04481

76. Cyclopropane fatty acid synthase (Phosphatidylglycerol, n-C18:0) (__Ecoli_panGEMs__CFAS180G)
   Phosphatidylglycerol (dioctadec-11-enoyl, n-C18:1) + 2 (S)-S-adenosyl-L-methionine → Cyclopropane phosphatidylglycerol (dioctadec-11,12-cyclo-anoyl, n-C18:0 cyclo) + 2 S-adenosyl-L-homocysteine zwitterion + 2 hydron  (cytosol)
   Genes: LFMAKBMB_02115

77. 2-acyl-glycerophospho-ethanolamine acyltransferase (n-C18:1) (__Ecoli_panGEMs__2AGPEAT181)
   2-Acyl-sn-glycero-3-phosphoethanolamine (n-C18:1) + ATP(4-) + oleate → Phosphatidylethanolamine (dioctadec-11-enoyl, n-C18:1) + adenosine 5'-monophosphate(2-) + diphosphate(3-)  (cytosol)
   Genes: LFMAKBMB_00971

78. 2-acyl-glycerophospho-ethanolamine acyltransferase (n-C16:0) (2AGPEAT160), EC 2.3.1.40
   2-hexadecanoyl-sn-glycero-3-phosphoethanolamine zwitterion + ATP(4-) + hexadecanoate → adenosine 5'-monophosphate(2-) + 1,2-dihexadecanoyl-sn-glycero-3-phosphoethanolamine zwitterion + diphosphate(3-)  (cytosol)
   Genes: LFMAKBMB_00971

79. 2-acyl-glycerophospho-glycerol acyltransferase (n-C16:0) (__Ecoli_panGEMs__2AGPGAT160)
   2-Acyl-sn-glycero-3-phosphoglycerol (n-C16:0) + ATP(4-) + hexadecanoate → Phosphatidylglycerol (dihexadecanoyl, n-C16:0) + adenosine 5'-monophosphate(2-) + diphosphate(3-)  (cytosol)
   Genes: LFMAKBMB_00971

80. Lysophospholipase L2 (acyltransferase, 2-acyl-glycerophosphoglycerol, n-C16:0) (__Ecoli_panGEMs__LPLIPAL2ATG160)
   2-Acyl-sn-glycero-3-phosphoglycerol (n-C16:0) + Phosphatidylglycerol (dihexadecanoyl, n-C16:0) → Acyl phosphatidylglycerol (n-C16:0) + sn-glycero-3-phosphoglycerol(1-)  (cytosol)
   Genes: LFMAKBMB_04481

81. Lysophospholipase L2 (acyltransferase, 2-acyl-glycerophosphoethanolamine, n-C16:0) (__Ecoli_panGEMs__LPLIPAL2ATE160)
   2-hexadecanoyl-sn-glycero-3-phosphoethanolamine zwitterion + Phosphatidylglycerol (dihexadecanoyl, n-C16:0) → Acyl phosphatidylglycerol (n-C16:0) + glycerophosphatidylethanolamine  (cytosol)
   Genes: LFMAKBMB_04481

82. Acyl-phosphate:glycerol-3-phosphate acyltransferase (C16:0) (__Ecoli_panGEMs__APG3PAT160)
   Hexadecanoyl-phosphate (n-C16:0) + sn-glycerol 3-phosphate(2-) → 1-palmitoyl-sn-glycerol 3-phosphate(2-) + hydron + phosphate  (cytosol)
   Genes: LFMAKBMB_00647

83. 1-hexadecanoyl-sn-glycerol 3-phosphate O-acyltransferase (n-C16:0) (__Ecoli_panGEMs__AGPAT160)
   1-palmitoyl-sn-glycerol 3-phosphate(2-) + Palmitoyl-ACP (n-C16:0ACP) → Acyl carrier protein + 1,2-dihexadecanoyl-sn-glycerol-3-phosphate(2-)  (cytosol)
   Genes: LFMAKBMB_00687

84. Phosphatidate phosphatase (n-C16:0) (PAPA160), EC 3.1.3.4
   H2O + 1,2-dihexadecanoyl-sn-glycerol-3-phosphate(2-) → 1,2-dipalmitoyl-sn-glycerol + phosphate  (cytosol)
   Genes: LFMAKBMB_02534
   Rhea 43236

85. diacylglycerol kinase (n-C16:0) (DAGK160), EC 2.7.1.107
   1,2-dipalmitoyl-sn-glycerol + ATP(4-) → ADP(3-) + hydron + 1,2-dihexadecanoyl-sn-glycerol-3-phosphate(2-)  (cytosol)
   Genes: LFMAKBMB_04205
   Rhea 63324

86. Acylphosphatase (C12:0) (__Ecoli_panGEMs__APH120)
   Dodecanoly-phosphate (n-C12:0) + H2O → dodecanoate + 2 hydron + phosphate  (cytosol)
   Genes: LFMAKBMB_02883

87. 2-acyl-glycerophospho-ethanolamine acyltransferase (n-C12:0) (__Ecoli_panGEMs__2AGPEAT120)
   2-Acyl-sn-glycero-3-phosphoethanolamine (n-C12:0) + ATP(4-) + dodecanoate → Phosphatidylethanolamine (didodecanoyl, n-C12:0) + adenosine 5'-monophosphate(2-) + diphosphate(3-)  (cytosol)
   Genes: LFMAKBMB_00971

88. 2-acyl-glycerophospho-glycerol acyltransferase (n-C12:0) (__Ecoli_panGEMs__2AGPGAT120)
   2-Acyl-sn-glycero-3-phosphoglycerol (n-C12:0) + ATP(4-) + dodecanoate → Phosphatidylglycerol (didodecanoyl, n-C12:0) + adenosine 5'-monophosphate(2-) + diphosphate(3-)  (cytosol)
   Genes: LFMAKBMB_00971

89. Acylphosphatase (C18:0) (__Ecoli_panGEMs__APH180)
   Octadecanoyl-phosphate (n-C18:0) + H2O → 2 hydron + octadecanoate + phosphate  (cytosol)
   Genes: LFMAKBMB_02883

90. 2-acyl-glycerophospho-glycerol acyltransferase (n-C18:0) (__Ecoli_panGEMs__2AGPGAT180)
   2-Acyl-sn-glycero-3-phosphoglycerol (n-C18:0) + ATP(4-) + octadecanoate → Phosphatidylglycerol (dioctadecanoyl, n-C18:0) + adenosine 5'-monophosphate(2-) + diphosphate(3-)  (cytosol)
   Genes: LFMAKBMB_00971

91. Lysophospholipase L2 (acyltransferase, 2-acyl-glycerophosphoethanolamine, n-C18:0) (__Ecoli_panGEMs__LPLIPAL2ATE180)
   2-octadecanoyl-sn-glycero-3-phosphoethanolamine + Phosphatidylglycerol (dioctadecanoyl, n-C18:0) → Acyl phosphatidylglycerol (n-C18:0) + glycerophosphatidylethanolamine  (cytosol)
   Genes: LFMAKBMB_04481

92. 2-acyl-glycerophospho-ethanolamine acyltransferase (n-C18:0) (2AGPEAT180), EC 2.3.1.40
   2-octadecanoyl-sn-glycero-3-phosphoethanolamine + ATP(4-) + octadecanoate → adenosine 5'-monophosphate(2-) + 1,2-distearoylphosphatidylethanolamine zwitterion + diphosphate(3-)  (cytosol)
   Genes: LFMAKBMB_00971

93. Acylphosphatase (C16:1) (__Ecoli_panGEMs__APH161)
   Hexadecanoyl-phosphate (n-C16:1) + H2O → 2 hydron + palmitoleate + phosphate  (cytosol)
   Genes: LFMAKBMB_02883

94. 2-acyl-glycerophospho-ethanolamine acyltransferase (n-C16:1) (__Ecoli_panGEMs__2AGPEAT161)
   2-Acyl-sn-glycero-3-phosphoethanolamine (n-C16:1) + ATP(4-) + palmitoleate → Phosphatidylethanolamine (dihexadec-9enoyl, n-C16:1) + adenosine 5'-monophosphate(2-) + diphosphate(3-)  (cytosol)
   Genes: LFMAKBMB_00971

95. 2-acyl-glycerophospho-glycerol acyltransferase (n-C16:1) (__Ecoli_panGEMs__2AGPGAT161)
   2-Acyl-sn-glycero-3-phosphoglycerol (n-C16:1) + ATP(4-) + palmitoleate → Phosphatidylglycerol (dihexadec-9-enoyl, n-C16:1) + adenosine 5'-monophosphate(2-) + diphosphate(3-)  (cytosol)
   Genes: LFMAKBMB_00971

96. Lysophospholipase L2 (acyltransferase, 2-acyl-glycerophosphoglycerol, n-C16:1) (__Ecoli_panGEMs__LPLIPAL2ATG161)
   2-Acyl-sn-glycero-3-phosphoglycerol (n-C16:1) + Phosphatidylglycerol (dihexadec-9-enoyl, n-C16:1) → Acyl phosphatidylglycerol (n-C16:1) + sn-glycero-3-phosphoglycerol(1-)  (cytosol)
   Genes: LFMAKBMB_04481

97. Cyclopropane fatty acid synthase (Phosphatidylglycerol, n-C16:0) (__Ecoli_panGEMs__CFAS160G)
   Phosphatidylglycerol (dihexadec-9-enoyl, n-C16:1) + 2 (S)-S-adenosyl-L-methionine → Cyclopropane phosphatidylglycerol (dihexadec-9,10-cyclo-anoyl, n-C16:0 cyclo) + 2 S-adenosyl-L-homocysteine zwitterion + 2 hydron  (cytosol)
   Genes: LFMAKBMB_02115

98. Lysophospholipase L2 (acyltransferase, 2-acyl-glycerophosphoethanolamine, n-C16:1) (__Ecoli_panGEMs__LPLIPAL2ATE161)
   2-Acyl-sn-glycero-3-phosphoethanolamine (n-C16:1) + Phosphatidylglycerol (dihexadec-9-enoyl, n-C16:1) → Acyl phosphatidylglycerol (n-C16:1) + glycerophosphatidylethanolamine  (cytosol)
   Genes: LFMAKBMB_04481

99. Acylphosphatase (C14:1) (__Ecoli_panGEMs__APH141)
   Tetradecanoyl-phosphate (n-C14:1) + H2O → 2 hydron + phosphate + myristoleate  (cytosol)
   Genes: LFMAKBMB_02883

100. 2-acyl-glycerophospho-ethanolamine acyltransferase (n-C14:1) (__Ecoli_panGEMs__2AGPEAT141)
   2-Acyl-sn-glycero-3-phosphoethanolamine (n-C14:1) + ATP(4-) + myristoleate → Phosphatidylethanolamine (ditetradec-7-enoyl, n-C14:1) + adenosine 5'-monophosphate(2-) + diphosphate(3-)  (cytosol)
   Genes: LFMAKBMB_00971

101. 2-acyl-glycerophospho-glycerol acyltransferase (n-C14:1) (__Ecoli_panGEMs__2AGPGAT141)
   2-Acyl-sn-glycero-3-phosphoglycerol (n-C14:1) + ATP(4-) + myristoleate → Phosphatidylglycerol (ditetradec-7-enoyl, n-C14:1) + adenosine 5'-monophosphate(2-) + diphosphate(3-)  (cytosol)
   Genes: LFMAKBMB_00971

102. Acylphosphatase (C14:0) (__Ecoli_panGEMs__APH140)
   Tetradecanoyl-phosphate (n-C14:0) + H2O → 2 hydron + phosphate + tetradecanoate  (cytosol)
   Genes: LFMAKBMB_02883

103. 2-acyl-glycerophospho-ethanolamine acyltransferase (n-C14:0) (__Ecoli_panGEMs__2AGPEAT140)
   PE(0:0/14:0) + ATP(4-) + tetradecanoate → Phosphatidylethanolamine (ditetradecanoyl, n-C14:0) + adenosine 5'-monophosphate(2-) + diphosphate(3-)  (cytosol)
   Genes: LFMAKBMB_00971

104. 2-acyl-glycerophospho-glycerol acyltransferase (n-C14:0) (__Ecoli_panGEMs__2AGPGAT140)
   2-Acyl-sn-glycero-3-phosphoglycerol (n-C14:0) + ATP(4-) + tetradecanoate → Phosphatidylglycerol (ditetradecanoyl, n-C14:0) + adenosine 5'-monophosphate(2-) + diphosphate(3-)  (cytosol)
   Genes: LFMAKBMB_00971

105. Lysophospholipase L2 (acyltransferase, 2-acyl-glycerophosphoglycerol, n-C14:0) (__Ecoli_panGEMs__LPLIPAL2ATG140)
   2-Acyl-sn-glycero-3-phosphoglycerol (n-C14:0) + Phosphatidylglycerol (ditetradecanoyl, n-C14:0) → Acyl phosphatidylglycerol (n-C14:0) + sn-glycero-3-phosphoglycerol(1-)  (cytosol)
   Genes: LFMAKBMB_04481

106. Lysophospholipase L2 (acyltransferase, 2-acyl-glycerophosphoethanolamine, n-C14:0) (__Ecoli_panGEMs__LPLIPAL2ATE140)
   PE(0:0/14:0) + Phosphatidylglycerol (ditetradecanoyl, n-C14:0) → Acyl phosphatidylglycerol (n-C14:0) + glycerophosphatidylethanolamine  (cytosol)
   Genes: LFMAKBMB_04481

107. Glycerol-3-phosphate acyltransferase (C14:0) (__Ecoli_panGEMs__G3PAT140)
   Myristoyl-ACP (n-C14:0ACP) + sn-glycerol 3-phosphate(2-) → 1-tetradecanoyl-sn-glycerol 3-phosphate + Acyl carrier protein  (cytosol)
   Genes: LFMAKBMB_02761 and LFMAKBMB_04206

108. Glycerol-3-phosphate acyltransferase (C16:0) (__Ecoli_panGEMs__G3PAT160)
   Palmitoyl-ACP (n-C16:0ACP) + sn-glycerol 3-phosphate(2-) → 1-palmitoyl-sn-glycerol 3-phosphate(2-) + Acyl carrier protein  (cytosol)
   Genes: LFMAKBMB_02761 and LFMAKBMB_04206

109. Glycerol-3-phosphate acyltransferase (C16:1) (__Ecoli_panGEMs__G3PAT161)
   Cis-hexadec-9-enoyl-[acyl-carrier protein] (n-C16:1) + sn-glycerol 3-phosphate(2-) → 1-hexadec-9-enoyl-sn-glycerol 3-phosphate + Acyl carrier protein  (cytosol)
   Genes: LFMAKBMB_02761 and LFMAKBMB_04206

110. Phosphatidylglycerol synthase (n-C16:0) (__Ecoli_panGEMs__PGSA160)
   CDP-dipalmitoyl-sn-glycerol(2-) + sn-glycerol 3-phosphate(2-) → Phosphatidylglycerophosphate (dihexadecanoyl, n-C16:0) + cytidine 5'-monophosphate(2-) + hydron  (cytosol)
   Genes: LFMAKBMB_01865

111. Phosphatidylglycerol phosphate phosphatase (n-C16:0) (__Ecoli_panGEMs__PGPP160)
   Phosphatidylglycerophosphate (dihexadecanoyl, n-C16:0) + H2O → Phosphatidylglycerol (dihexadecanoyl, n-C16:0) + phosphate  (cytosol)
   Genes: LFMAKBMB_03423 or LFMAKBMB_02534

112. Phosphatidylglycerol synthase (n-C16:1) (__Ecoli_panGEMs__PGSA161)
   CDP-1,2-dihexadec-9-enoylglycerol + sn-glycerol 3-phosphate(2-) → Phosphatidylglycerophosphate (dihexadec-9-enoyl, n-C16:1) + cytidine 5'-monophosphate(2-) + hydron  (cytosol)
   Genes: LFMAKBMB_01865

113. Phosphatidylglycerol phosphate phosphatase (n-C16:1) (__Ecoli_panGEMs__PGPP161)
   Phosphatidylglycerophosphate (dihexadec-9-enoyl, n-C16:1) + H2O → Phosphatidylglycerol (dihexadec-9-enoyl, n-C16:1) + phosphate  (cytosol)
   Genes: LFMAKBMB_03423 or LFMAKBMB_02534

114. Phosphatidylglycerol synthase (n-C14:0) (__Ecoli_panGEMs__PGSA140)
   CDP-1,2-ditetradecanoylglycerol + sn-glycerol 3-phosphate(2-) → Phosphatidylglycerophosphate (ditetradecanoyl, n-C14:0) + cytidine 5'-monophosphate(2-) + hydron  (cytosol)
   Genes: LFMAKBMB_01865

115. Phosphatidylglycerol phosphate phosphatase (n-C14:0) (__Ecoli_panGEMs__PGPP140)
   Phosphatidylglycerophosphate (ditetradecanoyl, n-C14:0) + H2O → Phosphatidylglycerol (ditetradecanoyl, n-C14:0) + phosphate  (cytosol)
   Genes: LFMAKBMB_03423 or LFMAKBMB_02534

116. Phosphatidylglycerol synthase (n-C18:1) (__Ecoli_panGEMs__PGSA181)
   CDP-1,2-dioctadec-11-enoylglycerol + sn-glycerol 3-phosphate(2-) → Phosphatidylglycerophosphate (dioctadec-11-enoyl, n-C18:1) + cytidine 5'-monophosphate(2-) + hydron  (cytosol)
   Genes: LFMAKBMB_01865

117. Phosphatidylglycerol phosphate phosphatase (n-C18:1) (__Ecoli_panGEMs__PGPP181)
   Phosphatidylglycerophosphate (dioctadec-11-enoyl, n-C18:1) + H2O → Phosphatidylglycerol (dioctadec-11-enoyl, n-C18:1) + phosphate  (cytosol)
   Genes: LFMAKBMB_02534 or LFMAKBMB_03423

118. Glycerol-3-phosphate acyltransferase (C18:0) (__Ecoli_panGEMs__G3PAT180)
   Octadecanoyl-ACP (n-C18:0ACP) + sn-glycerol 3-phosphate(2-) → 1-stearoyl-sn-glycero-3-phosphate(2-) + Acyl carrier protein  (cytosol)
   Genes: LFMAKBMB_02761 and LFMAKBMB_04206

119. Glycerol-3-phosphate acyltransferase (C12:0) (__Ecoli_panGEMs__G3PAT120)
   Dodecanoyl-ACP (n-C12:0ACP) + sn-glycerol 3-phosphate(2-) → 1-lauroyl-sn-glycerol 3-phosphate(2-) + Acyl carrier protein  (cytosol)
   Genes: LFMAKBMB_02761 and LFMAKBMB_04206

120. CDP-Diacylglycerol pyrophostatase (n-C12:0) (__Ecoli_panGEMs__CDAPPA120)
   CDP-1,2-didodecanoylglycerol + H2O → 1,2-didodecanoyl-sn-glycerol 3-phosphate + cytidine 5'-monophosphate(2-) + 2 hydron  (cytosol)
   Genes: LFMAKBMB_04337

121. Phosphatidylserine syntase (n-C12:0) (__Ecoli_panGEMs__PSSA120)
   CDP-1,2-didodecanoylglycerol + L-serine → Phosphatidylserine (didodecanoyl, n-C12:0) + cytidine 5'-monophosphate(2-) + hydron  (cytosol)
   Genes: LFMAKBMB_01192